Glucosinolate biosynthesis in Neisseria meningitidis (strain alpha14)
Subsystem of Path2Models BMID000000140349, a genome-scale metabolic model of Neisseria meningitidis (strain alpha14). It holds 3 reactions and 4 genes.
The model assigns no subsystems; reactions are grouped by the KEGG pathway of their KEGG reaction, so a group may be only a fragment of its pathway. Arrows are two-way because the pipeline did not curate directions.

reaction | equation | compartment | EC | gene rule | PMID
L-Valine:2-oxoglutarate aminotransferase | 3-methyl-2-oxobutanoate + L-glutamate ⇌ L-valine zwitterion + 2-oxoglutarate | intracellular | 2.6.1.42, 2.6.1.6 | NMO_1704 or NMO_0354 or NMO_1303 or MetaCyc_GJMX_1700_MONOMER | -
L-Isoleucine:2-oxoglutarate aminotransferase | 2-oxoglutarate + L-isoleucine zwitterion ⇌ (S)-3-methyl-2-oxovalerate + L-glutamate | intracellular | 2.6.1.42, 2.6.1.67 | NMO_1704 or MetaCyc_GJMX_1700_MONOMER | -
L-Leucine:2-oxoglutarate aminotransferase | 4-methyl-2-oxopentanoate + L-glutamate ⇌ L-leucine zwitterion + 2-oxoglutarate | intracellular | 2.6.1.42, 2.6.1.6, 2.6.1.67 | NMO_1704 or MetaCyc_GJMX_1700_MONOMER | -

Genes: NMO_1704, NMO_0354, NMO_1303, MetaCyc_GJMX_1700_MONOMER